Cardiolipin Biosynthesis CL(12:0/14:0/a-15:0/i-16:0) (SMP0264505)

Organism: Mus musculus
Category: Metabolite Pathway / Metabolic

Description
Cardiolipin (CL) is an important component of the inner mitochondrial membrane where it constitutes about 20% of the total lipid composition. It is essential for the optimal function of numerous enzymes that are involved in mitochondrial energy metabolism (Wikipedia). Cardiolipin biosynthesis occurs mainly in the mitochondria, but there also exists an alternative synthesis route for CDP-diacylglycerol that takes place in the endoplasmic reticulum. This second route may supplement this pathway. All membrane-localized enzymes are coloured dark green in the image. First, dihydroxyacetone phosphate (or glycerone phosphate) from glycolysis is used by the cytosolic enzyme glycerol-3-phosphate dehydrogenase [NAD(+)] to synthesize sn-glycerol 3-phosphate. Second, the mitochondrial outer membrane enzyme glycerol-3-phosphate acyltransferase esterifies an acyl-group to the sn-1 position of sn-glycerol 3-phosphate to form 1-acyl-sn-glycerol 3-phosphate (lysophosphatidic acid or LPA). Third, the enzyme 1-acyl-sn-glycerol-3-phosphate acyltransferase converts LPA into phosphatidic acid (PA or 1,2-diacyl-sn-glycerol 3-phosphate) by esterifying an acyl-group to the sn-2 position of the glycerol backbone. PA is then transferred to the inner mitochondrial membrane to continue cardiolipin synthesis. Fourth, magnesium-dependent phosphatidate cytidylyltransferase catalyzes the conversion of PA into CDP-diacylglycerol. Fifth, CDP-diacylglycerol--glycerol-3-phosphate 3-phosphatidyltransferase synthesizes phosphatidylglycerophosphate (PGP). Sixth, phosphatidylglycerophosphatase and protein-tyrosine phosphatase dephosphorylates PGP to form phosphatidylglycerol (PG). Last, cardiolipin synthase catalyzes the synthesis of cardiolipin by transferring a phosphatidyl group from a second CDP-diacylglycerol to PG. It requires a divalent metal cation cofactor.

References
PMID 3027100, PMID 3755721, PMID 3015943, PMID 1721057, PMID 16682971, PMID 16141072